One subsystem of Path2Models BMID000000141530, a genome-scale metabolic model of Arthrobacter chlorophenolicus (strain A6 / ATCC 700700 / DSM 12829 / JCM 12360): 12 reactions and 20 genes.
The model assigns no subsystems; reactions are grouped by the KEGG pathway of their KEGG reaction, so a group may be only a fragment of its pathway. Arrows are two-way because the pipeline did not curate directions.

- H(+) + ATP + flavin mononucleotide <-> diphosphate(3-) + FAD in the intracellular. ATP:FMN adenylyltransferase (EC 2.7.7.2), encoded by Achl_1435 or MetaCyc_GH1A_4690_MONOMER.
- 3 H2O + GTP <-> 2 H(+) + diphosphate(3-) + formate + 2,5-diamino-4-hydroxy-6-(5-phosphonatoribosylamino)pyrimidine(3-) in the intracellular. GTP 7,8-8,9-dihydrolase (diphosphate-forming) (EC 3.5.4.25), encoded by Achl_1672 or Achl_1773 or MetaCyc_GH1A_1708_MONOMER or MetaCyc_GH1A_1810_MONOMER.
- H(+) + H2O + 2,5-diamino-4-hydroxy-6-(5-phosphonatoribosylamino)pyrimidine(3-) <-> NH4(+) + 5-amino-6-(5-phospho-D-ribosylamino)uracil in the intracellular. 2,5-Diamino-6-hydroxy-4-(5-phosphoribosylamino)-pyrimidine 2-aminohydrolase (EC 3.5.4.26), encoded by Achl_1669 or MetaCyc_GH1A_1705_MONOMER.
- H(+) + 5-amino-6-(5-phospho-D-ribosylamino)uracil + NADPH <-> 5-amino-6-(5-phospho-D-ribitylamino)uracil + NADP(+) in the intracellular. 5-amino-6-(5-phosphoribitylamino)uracil:NADP+ 1'-oxidoreductase (EC 1.1.1.193), encoded by Achl_1669 or MetaCyc_GH1A_1705_MONOMER.
- 5-amino-6-(D-ribitylamino)uracil + phosphate <-> 5-amino-6-(5-phospho-D-ribitylamino)uracil + H2O in the intracellular. R07280 (EC 3.1.3.-), no gene assigned.
- 2 H(+) + flavin mononucleotide + NADPH <-> FMNH2 + NADP(+) in the intracellular. FMNH2:NADP+ oxidoreductase (EC 1.5.1.-, 1.5.1.29, 1.5.1.38, 1.5.1.39), encoded by Achl_3885 or MetaCyc_GH1A_3467_MONOMER or MetaCyc_GH1A_3875_MONOMER or MetaCyc_GH1A_3950_MONOMER.
- 2 H(+) + NADH(2-) + flavin mononucleotide <-> FMNH2 + NAD(+) in the intracellular. FMNH2:NAD+ oxidoreductase (EC 1.5.1.-, 1.5.1.29, 1.5.1.39, 1.5.1.41, 1.5.1.42), encoded by Achl_3885 or MetaCyc_GH1A_1007_MONOMER or MetaCyc_GH1A_2375_MONOMER.
- H(+) + 1-deoxy-L-glycero-tetrulose 4-phosphate + formate <-> D-ribulose 5-phosphate(2-) in the intracellular. D-ribulose 5-phosphate formate-lyase (L-3,4-dihydroxybutan-2-one 4-phosphate-forming) (EC 4.1.99.12), encoded by Achl_1671 or MetaCyc_GH1A_1707_MONOMER.
- H(+) + flavin mononucleotide + ADP <-> riboflavin + ATP in the intracellular. ATP:riboflavin 5'-phosphotransferase (EC 2.7.1.26), encoded by Achl_1435 or MetaCyc_GH1A_4690_MONOMER.
- H(+) + riboflavin + 5-amino-6-(D-ribitylamino)uracil <-> H(+) + 2 6,7-dimethyl-8-(1-D-ribityl)lumazine in the intracellular. 6,7-Dimethyl-8-(1-D-ribityl)lumazine:6,7-dimethyl-8-(1-D-ribityl)lumazine 2,3-butanediyltransferase (EC 2.5.1.9), encoded by Achl_1670 or MetaCyc_GH1A_1706_MONOMER or MetaCyc_GH1A_1709_MONOMER.
- H(+) + 6,7-dimethyl-8-(1-D-ribityl)lumazine + 2 H2O + phosphate <-> H(+) + 1-deoxy-L-glycero-tetrulose 4-phosphate + 5-amino-6-(D-ribitylamino)uracil in the intracellular. 5-amino-6-(D-ribitylamino)uracil butanedionetransferase (EC 2.5.1.78, 2.5.1.9), encoded by Achl_1673 or MetaCyc_GH1A_1709_MONOMER.
- H(+) + CDP + flavin mononucleotide <-> riboflavin + CTP(3-) in the intracellular. CTP:riboflavin 5'-phosphotransferase (EC 2.7.1.161), encoded by Achl_1435.

Genes: Achl_1671, MetaCyc_GH1A_1707_MONOMER, Achl_1435, MetaCyc_GH1A_4690_MONOMER, Achl_1672, Achl_1773, MetaCyc_GH1A_1708_MONOMER, MetaCyc_GH1A_1810_MONOMER, Achl_1669, MetaCyc_GH1A_1705_MONOMER, Achl_1673, MetaCyc_GH1A_1709_MONOMER, Achl_1670, MetaCyc_GH1A_1706_MONOMER, Achl_3885, MetaCyc_GH1A_3467_MONOMER, MetaCyc_GH1A_3875_MONOMER, MetaCyc_GH1A_3950_MONOMER, MetaCyc_GH1A_1007_MONOMER, MetaCyc_GH1A_2375_MONOMER

Subsystem: Riboflavin metabolism